AraGEM2010_copy (LucianaMartins26/DielModels): Vitamin B6 metabolism
Organism: Arabidopsis thaliana
10 reactions and 5 genes.
The model file names no subsystems; reactions are grouped by the subsystem or pathway that their identifiers have in BiGG, VMH, KEGG or MetaCyc, so a group may be only a fragment of its pathway.

- ATP_c + Pyridoxal → ADP_c + Pyridoxal phosphate in the c_Day. pfkB type carbohydrate kinase protein family, encoded by SOS4.
- ATP_c + Pyridoxine → ADP_c + Pyridoxine phosphate in the c_Day. pfkB type carbohydrate kinase protein family, encoded by SOS4.
- ATP_c + Pyridoxamine → ADP_c + Pyridoxamine phosphate in the c_Day. pfkB type carbohydrate kinase protein family, encoded by SOS4.
- 2-Oxoglutarate_c + O-Phospho-4-hydroxy-L-threonine ⇌ 2-Oxo-3-hydroxy-4-phosphobutanoate + L-Glutamate_c in the c_Day. phosphoserine aminotransferase, putative, encoded by AT2G17630 or PSAT.
- H2O_c + O-Phospho-4-hydroxy-L-threonine → 4-Hydroxy-L-threonine + Orthophosphate_c in the c_Day. threonine synthase, putative, encoded by AT1G72810 or MTO2.
- ATP_c + Pyridoxal → ADP_c + Pyridoxal phosphate in the c_Night. pfkB type carbohydrate kinase protein family, encoded by SOS4.
- ATP_c + Pyridoxine → ADP_c + Pyridoxine phosphate in the c_Night. pfkB type carbohydrate kinase protein family, encoded by SOS4.
- ATP_c + Pyridoxamine → ADP_c + Pyridoxamine phosphate in the c_Night. pfkB type carbohydrate kinase protein family, encoded by SOS4.
- 2-Oxoglutarate_c + O-Phospho-4-hydroxy-L-threonine ⇌ 2-Oxo-3-hydroxy-4-phosphobutanoate + L-Glutamate_c in the c_Night. phosphoserine aminotransferase, putative, encoded by AT2G17630 or PSAT.
- H2O_c + O-Phospho-4-hydroxy-L-threonine → 4-Hydroxy-L-threonine + Orthophosphate_c in the c_Night. threonine synthase, putative, encoded by AT1G72810 or MTO2.